AGORA2 Helicobacter pylori Hp H 18: Aminosugar metabolism
Organism: Helicobacter pylori Hp H 18
10 reactions and 12 genes.
Reactions are grouped by the subsystem they have in other AGORA2 strains.

- N-acetyl-D-glucosamine 6-phosphate(2-) <=> N-Acetyl-D-glucosamine 1-phosphate in the cytoplasm. Phosphoacetylglucosamine Mutase (EC 5.4.2.3), encoded by AYS30_RS06470 or WP_001172201.1.
- N-Acetyl-D-glucosamine 1-phosphate + proton + UTP => Diphosphate + UDP-N-acetyl-alpha-D-glucosamine(2-) in the cytoplasm. UDP-N-Acetylglucosamine Diphosphorylase (EC 2.7.7.23), encoded by AYS30_RS04285 and AYS30_RS04285.
- UDP-N-acetyl-alpha-D-glucosamine(2-) <=> UDP-N-acetyl-D-galactosamine(2-) in the cytoplasm. UDP-N-Acetylglucosamine 4-Epimerase (EC 5.1.3.7), encoded by AYS30_RS03565 or WP_001196163.1.
- (R)-3-Hydroxytetradecanoyl-[acyl-carrier protein] + UDP-N-acetyl-alpha-D-glucosamine(2-) <=> acyl carrier protein + UDP-3-O-(3-hydroxytetradecanoyl)-N-acetylglucosamine in the cytoplasm. UDP-N-acetylglucosamine acyltransferase (EC 2.3.1.129), encoded by WP_000034102.1 or AYS30_RS00245.
- Phosphoenolpyruvate + UDP-N-acetyl-alpha-D-glucosamine(2-) <=> hydrogenphosphate + UDP-N-acetyl-3-O-(1-carboxyvinyl)-D-glucosamine in the cytoplasm. UDP-N-acetylglucosamine 1-carboxyvinyltransferase (EC 2.5.1.7), encoded by AYS30_RS04135 or WP_000346473.1.
- N-acetyl-D-mannosamine 6-phosphate(2-) + Water + Phosphoenolpyruvate => N-Acetylneuraminate 9-phosphate + hydrogenphosphate in the cytoplasm. N-Acetylneuraminate 9-Phosphate Pyruvate-Lyase (Pyruvate-Phosphorylating) (EC 2.5.1.57), encoded by WP_000655127.1.
- N-acetyl-D-mannosamine + Water + Phosphoenolpyruvate => N-acetylneuraminate + hydrogenphosphate in the cytoplasm. N-acetylneuraminate synthase (EC 2.5.1.56, 4.1.3.19), encoded by WP_000655127.1.
- N-acetylneuraminate + CTP => CMP-N-acetyl-beta-neuraminate(2-) + Diphosphate in the cytoplasm. CMP Sialic Acid Synthase (EC 2.7.7.43), encoded by AYS30_RS02150.
- UDP-glucosamine <=> UDP-galactosamine in the cytoplasm. UDPglucosamine 4-epimerase, encoded by AYS30_RS03565 or WP_001196163.1.
- D-Fructose 6-phosphate + L-glutamine => D-Glucosamine 6-phosphate + L-glutamate in the cytoplasm. Glutamine-Fructose-6-Phosphate Transaminase (EC 2.6.1.16), encoded by AYS30_RS08270.

Genes: AYS30_RS06470, WP_001172201.1, WP_000655127.1, AYS30_RS02150, AYS30_RS03565, WP_001196163.1, AYS30_RS08270, WP_000034102.1, AYS30_RS00245, AYS30_RS04135, WP_000346473.1, AYS30_RS04285